One subsystem of Trypanosoma cruzi Dm28c_GCA_003177105.1.seed (wupeng1998/PEAR), a genome-scale metabolic model of Trypanosoma cruzi Dm28c: 10 reactions and 4 genes.
The model file names no subsystems; reactions are grouped by the subsystem or pathway that their identifiers have in BiGG, VMH, KEGG or MetaCyc, so a group may be only a fragment of its pathway.

1. 3-demethylubiquinone-9 3-o-methyltransferase, EC 2.1.1.64
   S-Adenosyl-L-methionine + 2-Octaprenyl-3-methyl-5-hydroxy-6-methoxy-1,4-benzoquinone ⇌ S-Adenosyl-homocysteine + H+ + Ubiquinone-8  (cytosol)
   Genes: PWU83089.1 or PWV02564.1 or PWU83089.1 or PWV02564.1

2. S-adenosyl-L-methionine:3-(all-trans-octaprenyl)benzene-1,2-diol 2-O-methyltransferase, EC 2.1.1.222
   S-Adenosyl-L-methionine + 2-Octaprenyl-6-hydroxyphenol ⇌ S-Adenosyl-homocysteine + H+ + 2-Octaprenyl-6-methoxyphenol  (cytosol)
   Genes: PWU83089.1 or PWV02564.1 or PWU83089.1 or PWV02564.1

3. solanesyl-diphosphate:4-hydroxybenzoate nonaprenyltransferase, EC 2.5.1.39
   4-Hydroxybenzoate + Solanesyl diphosphate → PPi + H+ + Nonaprenyl-4-hydroxybenzoate  (cytosol)
   Genes: PWV00682.1

4. L-Tyrosine:2-oxoglutarate aminotransferase, EC 2.6.1.1, 2.6.1.5, 2.6.1.57
   2-Oxoglutarate + L-Tyrosine ⇌ L-Glutamate + p-hydroxyphenylpyruvate  (cytosol)
   Genes: PWU93994.1

5. all-trans-octaprenyl-diphosphate:4-hydroxybenzoate 3-octaprenyltransferase, EC 2.5.1.-, 2.5.1.39
   4-Hydroxybenzoate + Farnesylfarnesylgeraniol → PPi + H+ + 3-Octaprenyl-4-hydroxybenzoate  (cytosol)
   Genes: PWV00682.1

6. Chorismate hydroxymutase, EC 5.4.4.2, 5.4.99.6
   Chorismate → Isochorismate  (cytosol)

7. 2-succinyl-5-enolpyruvyl-6-hydroxy-3-cyclohexene-1-carboxylate synthase, EC 2.2.1.9
   2-Oxoglutarate + H+ + Isochorismate → CO2 + 2-Succinyl-5-enolpyruvyl-6-hydroxy-3-cyclohexene-1-carboxylate  (cytosol)

8. 2-succinyl-6-hydroxy-2,4-cyclohexadiene-1-carboxylate synthase, EC 4.2.99.20
   2-Succinyl-5-enolpyruvyl-6-hydroxy-3-cyclohexene-1-carboxylate → SHCHC + Pyruvate  (cytosol)

9. (1R,6R)-6-hydroxy-2-succinylcyclohexa-2,4-diene-1-carboxylate hydrolyase (2-succinylbenzoate-forming), EC 4.2.1.113
   SHCHC → H2O + Succinylbenzoate  (cytosol)

10. O-Succinylbenzoate:CoA ligase (AMP-forming), EC 6.2.1.26
   Succinylbenzoate + ATP + CoA → PPi + AMP + H+ + Succinylbenzoyl-CoA  (cytosol)

Genes: PWU83089.1, PWV02564.1, PWV00682.1, PWU93994.1

Subsystem: Ubiquinone and other terpenoid-quinone biosynthesis